303.754 (emmamglass/ProbioticsAndWomensHealth): Biosynthesis of type II polyketide products
Organism: Pseudomonas putida
4 reactions and 3 genes.
The model file names no subsystems; reactions are grouped by the subsystem or pathway that their identifiers have in BiGG, VMH, KEGG or MetaCyc, so a group may be only a fragment of its pathway.
The model names genes by KEGG entries, such as stre:GZL_08371. These are probably homologs, not this organism's own genes.

1. R09307
   (S)-Hemiketal → (S)-4-(3'-acetyl-5'-hydroxy-4'-oxo-1',4'-dihydronapthalen-2'-yl)-3-hydroxybutanoate  (cytosol)
   Genes: stre:GZL_08371

2. R09308, EC 4.2.1.-
   (S)-Hemiketal → H2O + (S)-DNPA  (cytosol)
   Genes: stre:GZL_08371

3. rxn04527
   (S)-DNPA + 2 H+ ⇌ 5-Deoxodihydrokalafungin  (cytosol)
   Genes: sdv:BN159_2506

4. R09354
   Plicamycin → 4'-keto-mithramycin + 2 H+  (cytosol)
   Genes: ag:CAK50787

Genes: sdv:BN159_2506, stre:GZL_08371, ag:CAK50787